Cardiolipin Biosynthesis CL(17:0cycw7/15:0cycw5/17:0cycw7/15:0cycw5) (SMP0671361)

Organism: Escherichia coli (strain MS 21-1)
Category: Metabolite Pathway / Metabolic
Propagated by homology from SMP0641510

Summary:
Phospholipids are membrane components in E. coli. The major phospholipids of E. coli are phosphatidylethanolamine, phosphatidylglycerol, and cardiolipin. All phospholipids contain sn-glycerol-3-phosphate esterified with fatty acids at the sn-1 and sn-2 positions. The reaction starts from a glycerone phosphate (dihydroxyacetone phosphate) produced in glycolysis. The glycerone phosphate is transformed into an sn-glycerol 3-phosphate (glycerol 3 phosphate) by NADPH-driven glycerol-3-phosphate dehydrogenase. sn-Glycerol 3-phosphate is transformed to a 1-acyl-sn-glycerol 3-phosphate (lysophosphatidic acid). This can be achieved by an sn-glycerol-3-phosphate acyltransferase that interacts either with a long-chain acyl-CoA or with an acyl-[acp]. The 1-acyl-sn-glycerol 3-phosphate is transformed into a 1,2-diacyl-sn-glycerol 3-phosphate (phosphatidic acid) through a 1-acylglycerol-3-phosphate O-acyltransferase. This compound is then converted into a CPD-diacylglycerol through a CTP phosphatidate cytididyltransferase. CPD-diacylglycerol can be transformed either into an L-1-phosphatidylserine or an L-1-phosphatidylglycerol-phosphate through a phosphatidylserine synthase or a phosphatidylglycerophosphate synthase, respectively. The L-1-phosphatidylserine transforms into L-1-phosphatidylethanolamine through a phosphatidylserine decarboxylase. On the other hand, L-1-phosphatidylglycerol-phosphate gets transformed into an L-1-phosphatidyl-glycerol through a phosphatidylglycerophosphatase. These 2 products combine to produce a cardiolipin and an ethanolamine. The L-1 phosphatidyl-glycerol can also interact with cardiolipin synthase resulting in a glycerol and a cardiolipin.